Rhamnolipid Biosynthesis RL(16:1(3-OH,9Z)/10:0(3-OH)) (PW123763)

Organism: Pseudomonas aeruginosa
Category: Metabolic

Description:
Rhamnolipids (RL) consist of a fatty acyl moiety composed of a 3-(3-hydroxyalkanoyloxy)alkaloid acid (HAA) and a sugar moiety composed of one or two rhamnose sugars. Rhamnolipids function as surfactants and virulence factors and are involved in biofilm formation and cell motility. The rhamnose sugar component is produced via the dTDP-L-rhamnose biosynthetic pathway which forms dTDP-L-rhamnose from glucose 6-phosphate (G6P) in five steps. First, glucose 6-phosphate is converted into glucose 1-phosphate (G1P) via the enzyme phosphoglucomutase (AlgC). Second, glucose 1-phosphate is converted into dTDP-D-glucose via the enzyme glucose-1-phosphate thymidylyltransferase (RmlA). Third, dTDP-D-glucose is converted into dTDP-4-dehydro-6-deoxy-D-glucose via the enzyme dTDP-glucose 4,6-dehydratase (RmlB). Fourth, dTDP-4-dehydro-6-deoxy-D-glucose is converted into dTDP-4-dehydro-L-rhamnose via the enzyme dTDP-4-dehydrorhamnose 3,5-epimerase (RmlC). Fifth, dTDP-4-dehydro-L-rhamnose is converted into dTDP-L-rhamnose via the enzyme dTDP-4-dehydrorhamnose reductase (RmlD). The HAA component is synthesized from 3-hydroxyacyl-[acyl-carrier protein] diverted from fatty acid biosynthesis via the enzyme 3-(3-hydroxydecanoyloxy)decanoate synthase (RhIA). The final step in rhamnolipid biosynthesis is the formation of the glycosidic link between the rhamnose sugar component and the HAA component. This is accomplished by two rhamnosyltransferases (RhlB and RhlC) which catalyze sequential glycosyl transfer reactions to first form mono-rhamnolipids (via RhIB) and then di-rhamnolipids (via RhIC). RHlA, RHlB, and RHlC are associated with the inner membrane.

Proteins:
Phosphomannomutase/phosphoglucomutase (algC, P26276); dTDP-4-dehydrorhamnose 3,5-epimerase (rmlC, Q7AYQ8); dTDP-4-dehydrorhamnose 3,5-epimerase (rmlC, Q9HU21); 3-(3-Hydroxydecanoyloxy)decanoate synthase (rhlA, Q51559); Glucose-1-phosphate thymidylyltransferase; dTDP-glucose 4,6-dehydratase; dTDP-4-dehydrorhamnose reductase; Rhamnosyltransferase chain B; Rhamnosyltransferase 2

Genes in the diagram:
rmlA, rmlB, rmlD, rhlB, rhlC

Metabolites:
(3R)-3-Hydroxyacyl-[acyl-carrier protein] ; [ACP]; [Acyl-carrier protein]; diRL(16:1(3-OH,9Z)/10:0(3-OH)); dTDP-4-dehydro-6-deoxy-D-glucose; dTDP-4-dehydro-β-L-rhamnose; dTDP-D-glucose; dTDP-β-L-rhamnose; Fatty acid; Glucose 1-phosphate; Glucose 6-phosphate; HAA(16:1(3-OH,9Z)/10:0(3-OH)); Hydrogen Ion; Magnesium; monoRL(16:1(3-OH,9Z)/10:0(3-OH)); NAD; NADP; NADPH; Pyrophosphate; Thymidine 5'-triphosphate; Water

Reactions among these elements:
1. 2 (3R)-3-Hydroxyacyl-[acyl-carrier protein]  + Water => HAA(16:1(3-OH,9Z)/10:0(3-OH)) + Hydrogen Ion + 2 [Acyl-carrier protein]; enzyme: Rhamnosyltransferase subunit A (rhlA)
2. Glucose 6-phosphate <=> Glucose 1-phosphate; enzyme: Phosphomannomutase/phosphoglucomutase (algC)
3. Thymidine 5'-triphosphate + Glucose 1-phosphate => dTDP-D-glucose + Pyrophosphate; enzyme: Glucose-1-phosphate thymidylyltransferase
4. dTDP-D-glucose => dTDP-4-dehydro-6-deoxy-D-glucose + Water; enzyme: dTDP-glucose 4,6-dehydratase
5. dTDP-4-dehydro-6-deoxy-D-glucose <=> dTDP-4-dehydro-β-L-rhamnose; enzyme: dTDP-4-dehydrorhamnose 3,5-epimerase (rmlC)
6. dTDP-4-dehydro-β-L-rhamnose + NADPH + Hydrogen Ion => NADP + dTDP-β-L-rhamnose; enzyme: dTDP-4-Dehydrorhamnose reductase, dTDP-4-dehydrorhamnose reductase

References:
PMID 16160828, PMID 10521708, PMID 30919102, PMID 28599506, PMID 18326581